Ubiquinone and other terpenoid-quinone biosynthesis in Halothermothrix orenii (strain H 168 / OCM 544 / DSM 9562)
Subsystem of Path2Models BMID000000140719, a genome-scale metabolic model of Halothermothrix orenii (strain H 168 / OCM 544 / DSM 9562). It holds 12 reactions and 10 genes.
The model assigns no subsystems; reactions are grouped by the KEGG pathway of their KEGG reaction, so a group may be only a fragment of its pathway. Arrows are two-way because the pipeline did not curate directions.

1. 2-polyprenylphenol,NADPH:oxygen oxidoreductase (6-hydroxylating) (MNXR18370_i)
   H2O + NADP(+) + 2-Polyprenyl-6-hydroxyphenol ⇌ H(+) + dioxygen + 2-Polyprenylphenol + NADPH  (intracellular)
   Genes: Hore_12230
   KEGG R08768

2. 4-hydroxy-3-polyprenylbenzoate carboxy-lyase (MNXR59754_i), EC 4.1.1.-
   H(+) + 4-Hydroxy-3-polyprenylbenzoate ⇌ CO(2) + 2-Polyprenylphenol  (intracellular)
   Genes: Hore_14800 or Hore_14820
   KEGG R04985

3. 3-octaprenyl-4-hydroxybenzoate carboxy-lyase (MNXR3978_i), EC 4.1.1.-
   H(+) + 4-hydroxy-3-octaprenylbenzoate ⇌ CO(2) + 2-octaprenylphenol  (intracellular)
   Genes: Hore_14800 or Hore_14820 or MetaCyc_GHB1_1536_MONOMER or MetaCyc_GHB1_1538_MONOMER
   KEGG R04986

4. R04987 (MNXR15867_i), EC 1.14.13.-
   3-(all-trans-octaprenyl)benzene-1,2-diol + H2O + NADP(+) ⇌ H(+) + 2-octaprenylphenol + dioxygen + NADPH  (intracellular)
   Genes: Hore_12230 or MetaCyc_GHB1_1273_MONOMER
   KEGG R04987

5. all-trans-polyprenyl diphosphate:1,4-dihydroxy-2-naphthoate polyprenyltransferase (MNXR59899_i), EC 2.5.1.74
   1,4-dihydroxy-2-naphthoate + all-trans-Octaprenyl diphosphate ⇌ diphosphate(3-) + CO(2) + 2-Demethylmenaquinone  (intracellular)
   Genes: Hore_14570
   KEGG R05617

6. R06858 (MNXR60301_i), EC 2.5.1.-
   1,4-dihydroxy-2-naphthoate + Phytyl diphosphate ⇌ diphosphate(3-) + CO(2) + demethylphylloquinone  (intracellular)
   Genes: Hore_14570
   KEGG R06858

7. Polyisopentenylpyrolinate:4-hydroxybenzoate nonaprenyltransferase (MNXR59756_i), EC 2.5.1.-, 2.5.1.39
   H(+) + diphosphate(3-) + 4-Hydroxy-3-polyprenylbenzoate ⇌ 4-hydroxybenzoate + all-trans-Polyprenyl diphosphate  (intracellular)
   Genes: Hore_14810
   KEGG R05000

8. all-trans-octaprenyl-diphosphate:4-hydroxybenzoate 3-octaprenyltransferase (MNXR55621_i), EC 2.5.1.-, 2.5.1.39
   4-hydroxybenzoate + all-trans-Octaprenyl diphosphate ⇌ diphosphate(3-) + 4-hydroxy-3-octaprenylbenzoate  (intracellular)
   Genes: Hore_14810
   KEGG R05615

9. R05616 (MNXR59898_i), EC 2.5.1.-, 2.5.1.39
   all-trans-Hexaprenyl diphosphate + 4-hydroxybenzoate ⇌ diphosphate(3-) + 3-hexaprenyl-4-hydroxybenzoate  (intracellular)
   KEGG R05616

10. solanesyl-diphosphate:4-hydroxybenzoate nonaprenyltransferase (MNXR58354_i), EC 2.5.1.39
   H(+) + diphosphate(3-) + nonaprenyl-4-hydroxybenzoate ⇌ 4-hydroxybenzoate + Solanesyl diphosphate  (intracellular)
   KEGG R07273

11. L-tyrosine:2-oxoglutarate aminotransferase (MNXR32524_i), EC 2.6.1.1, 2.6.1.5, 2.6.1.57, 2.6.1.9
   2-oxoglutarate + L-tyrosine zwitterion ⇌ 3-(4-hydroxyphenyl)pyruvate + L-glutamate  (intracellular)
   Genes: Hore_01850 or Hore_01910
   KEGG R00734

12. S-adenosyl-L-methionine:3-(all-trans-octaprenyl)benzene-1,2-diol 2-O-methyltransferase (MNXR3953_i), EC 2.1.1.222, 2.1.1.64
   H(+) + 2-methoxy-6-(all-trans-octaprenyl)phenol + S-adenosyl-L-homocysteine ⇌ S-adenosyl-L-methionine + 3-(all-trans-octaprenyl)benzene-1,2-diol  (intracellular)
   KEGG R04988